Organism: Rattus norvegicus
Category: Metabolic

Description
A triglyceride (TG, triacylglycerol, TAG, or triacylglyceride) is an ester derived from glycerol and three fatty acids. Triglycerides are the main constituents of body fat in humans and other animals, as well as vegetable fat. They are also present in the blood to enable the bidirectional transference of adipose fat and blood glucose from the liver, and are a major component of human skin oils (Wikipedia). De novo biosynthesis of triglycerides is also known as the phosphatidic acid pathway, and it is mainly associated with the liver and adipose tissue. All membrane-localized enzymes are coloured dark green in the image. First, dihydroxyacetone phosphate (or glycerone phosphate) from glycolysis is used by the cytosolic enzyme glycerol-3-phosphate dehydrogenase [NAD(+)] to synthesize sn-glycerol 3-phosphate. Second, the mitochondrial outer membrane enzyme glycerol-3-phosphate acyltransferase esterifies an acyl-group to the sn-1 position of sn-glycerol 3-phosphate to form 1-acyl-sn-glycerol 3-phosphate (lysophosphatidic acid or LPA). The next three steps are localized to the endoplasmic reticulum membrane. The enzyme 1-acyl-sn-glycerol-3-phosphate acyltransferase converts LPA into phosphatidic acid (1,2-diacyl-sn-glycerol 3-phosphate) by esterifying an acyl-group to the sn-2 position of the glycerol backbone. Next, magnesium-dependent phosphatidate phosphatase catalyzes the conversion of phosphatidic acid into diacylglycerol. Last, the enzyme diacylglycerol O-acyltransferase synthesizes triacylglycerol from diacylglycerol and a fatty acyl-CoA.

Reactions and transport
1. NADH + Dihydroxyacetone phosphate + Hydrogen Ion => NAD + Glycerol 3-phosphate; enzyme: Glycerol-3-phosphate dehydrogenase [NAD(+)], cytoplasmic (Gpd1l)
2. Docosanoyl-CoA + Glycerol 3-phosphate => Coenzyme A + LPA(22:0/0:0); enzyme: Glycerol-3-phosphate acyltransferase 2, mitochondrial (Gpat2)
3. Transport: LPA(22:0/0:0) [Mitochondrial Outer Membrane] => LPA(22:0/0:0) [Endoplasmic Reticulum Membrane]
4. Anteisoheneicosanoyl-CoA + LPA(22:0/0:0) => Coenzyme A + PA(22:0/a-21:0); enzyme: 1-acylglycerol-3-phosphate O-acyltransferase 1
5. Water + PA(22:0/a-21:0) => DG(22:0/a-21:0/0:0) + Phosphate; enzyme: Lipin 2
6. DG(22:0/a-21:0/0:0) + Isoeicosanoyl-CoA => Coenzyme A + TG(22:0/a-21:0/i-20:0); enzyme: Diacylglycerol O-acyltransferase (Dgat1)

Linked pathways
Glycolysis via Dihydroxyacetone phosphate

Proteins
Glycerol-3-phosphate dehydrogenase [NAD(+)] (Gpd1l, D3ZAP9); Glycerol-3-phosphate acyltransferase 2, mitochondrial (Gpat2, D3ZI76); 1-acylglycerol-3-phosphate O-acyltransferase 1; Lipin 2; Diacylglycerol O-acyltransferase 1 (Dgat1, Q9ERM3)

Metabolites
Anteisoheneicosanoyl-CoA; Coenzyme A; DG(22:0/a-21:0/0:0); Dihydroxyacetone phosphate; Docosanoyl-CoA; Glycerol 3-phosphate; Hydrogen Ion; Isoeicosanoyl-CoA; LPA(22:0/0:0); NAD; NADH; PA(22:0/a-21:0); Phosphate; TG(22:0/a-21:0/i-20:0); Water

Pathway: De Novo Triacylglycerol Biosynthesis TG(22:0/a-21:0/i-20:0) (SMP0106264, PW107305)